Pathway: Biosynthesis of cofactors - Bifidobacterium longum subsp. longum F8
KEGG pathway blg01240
Organism: Bifidobacterium longum subsp. longum F8 (Prokaryotes > Bacteria > Actinomycetota > Bifidobacterium)
Projected from a reference pathway through KEGG orthologs, so not all of it need apply to this organism.
Class: Pathway map

## C1-unit interconversion, prokaryotes (module M00140, complete in this genome)
1) Tetrahydrofolate => 5,10-Methylenetetrahydrofolate. 5,10-Methylenetetrahydrofolate + Glycine + H2O <=> Tetrahydrofolate + L-Serine (R00945, EC 2.1.2.1). Catalysed by glycine hydroxymethyltransferase: BIL_12610.
2) 5,10-Methylenetetrahydrofolate <=> 5,10-Methenyltetrahydrofolate. 5,10-Methylenetetrahydrofolate + NADP+ <=> 5,10-Methenyltetrahydrofolate + NADPH (R01220, EC 1.5.1.5). Catalysed by methylenetetrahydrofolate dehydrogenase (NADP+) / methenyltetrahydrofolate cyclohydrolase: BIL_12220.
3) 5,10-Methenyltetrahydrofolate <=> 10-Formyltetrahydrofolate. 5,10-Methenyltetrahydrofolate + H2O <=> 10-Formyltetrahydrofolate + H+ (R01655, EC 3.5.4.9). Catalysed by methylenetetrahydrofolate dehydrogenase (NADP+) / methenyltetrahydrofolate cyclohydrolase: BIL_12220.
4) 10-Formyltetrahydrofolate => Tetrahydrofolate. Tetrahydrofolate + Formate + ATP <=> ADP + Orthophosphate + 10-Formyltetrahydrofolate (R00943, EC 6.3.4.3). Catalysed by formate--tetrahydrofolate ligase: BIL_17870.

## De novo pyrimidine biosynthesis, glutamine (+ PRPP) => UMP (module M00051, partly present)
1) L-Glutamine => Carbamoyl phosphate. 2 ATP + L-Glutamine + HCO3- + H2O <=> 2 ADP + Orthophosphate + L-Glutamate + Carbamoyl phosphate (R00575, EC 6.3.5.5). Catalysed by carbamoyl-phosphate synthase large subunit: BIL_00890.
2) Carbamoyl phosphate => N-Carbamoyl-L-aspartate. Carbamoyl phosphate + L-Aspartate <=> Orthophosphate + N-Carbamoyl-L-aspartate (R01397, EC 2.1.3.2). Catalysed by aspartate carbamoyltransferase catalytic subunit: BIL_10180; aspartate carbamoyltransferase regulatory subunit: BIL_10170.
3) N-Carbamoyl-L-aspartate => (S)-Dihydroorotate. Reaction R01993. No gene is listed for this step.
4) (S)-Dihydroorotate => Orotate. (S)-Dihydroorotate + Quinone <=> Orotate + Hydroquinone (R01868, EC 1.3.5.2). Catalysed by dihydroorotate dehydrogenase: BIL_14510. Alternatively: (S)-Dihydroorotate + NAD+ <=> Orotate + H+ + NADH (R01869, EC 1.3.1.14). Catalysed by dihydroorotate dehydrogenase electron transfer subunit: BIL_10140; dihydroorotate dehydrogenase (NAD+) catalytic subunit: BIL_10130.
5) Orotate + 5-Phospho-alpha-D-ribose 1-diphosphate => Orotidine 5'-phosphate. Orotidine 5'-phosphate + Diphosphate <=> Orotate + 5-Phospho-alpha-D-ribose 1-diphosphate (R01870, EC 2.4.2.10). Catalysed by orotate phosphoribosyltransferase: BIL_10120.
6) Orotidine 5'-phosphate => UMP. Orotidine 5'-phosphate <=> UMP + CO2 (R00965, EC 4.1.1.23). Catalysed by orotidine-5'-phosphate decarboxylase: BIL_00880, BIL_10150.

## NAD biosynthesis, aspartate => quinolinate => NAD (module M00115, partly present)
1) L-Aspartate => Iminoaspartate. L-Aspartate + Oxygen <=> Iminoaspartate + Hydrogen peroxide (R00481, EC 1.4.3.16). Catalysed by L-aspartate oxidase: BIL_07420.
2) Iminoaspartate => Quinolinate. Quinolinate + 2 H2O + Orthophosphate <=> Iminoaspartate + Glycerone phosphate (R04292, EC 2.5.1.72). Catalysed by quinolinate synthase: BIL_07410.
3) Quinolinate => Nicotinate D-ribonucleotide. Nicotinate D-ribonucleotide + Diphosphate + CO2 <=> Quinolinate + 5-Phospho-alpha-D-ribose 1-diphosphate (R03348, EC 2.4.2.19). Catalysed by nicotinate-nucleotide pyrophosphorylase (carboxylating): BIL_07430.
4) Nicotinate D-ribonucleotide => Deamino-NAD+. Reaction R03005. No gene is listed for this step.
5) Deamino-NAD+ => NAD+. ATP + Deamino-NAD+ + L-Glutamine + H2O <=> AMP + Diphosphate + NAD+ + L-Glutamate (R00257, EC 6.3.5.1). Catalysed by NAD+ synthase (glutamine-hydrolysing): BIL_11820.

## Adenine ribonucleotide biosynthesis, IMP => ADP,ATP (module M00049, partly present)
1) IMP => N6-(1,2-Dicarboxyethyl)-AMP. GTP + IMP + L-Aspartate <=> GDP + Orthophosphate + N6-(1,2-Dicarboxyethyl)-AMP (R01135, EC 6.3.4.4). Catalysed by adenylosuccinate synthase: BIL_18570.
2) N6-(1,2-Dicarboxyethyl)-AMP => AMP. N6-(1,2-Dicarboxyethyl)-AMP <=> Fumarate + AMP (R01083, EC 4.3.2.2). Catalysed by adenylosuccinate lyase: BIL_01770.
3) AMP => ADP. ATP + AMP <=> 2 ADP (R00127, EC 2.7.4.3). Catalysed by adenylate kinase: BIL_04150.
4) ADP => ATP. Reaction R00331. No gene is listed for this step.

## Coenzyme A biosynthesis, pantothenate => CoA (module M00120, partly present)
1) Pantothenate => D-4'-Phosphopantothenate. ATP + Pantothenate <=> ADP + D-4'-Phosphopantothenate (R03018, EC 2.7.1.33). Catalysed by type III pantothenate kinase: BIL_13950.
2) D-4'-Phosphopantothenate => (R)-4'-Phosphopantothenoyl-L-cysteine. Reaction R04230 or R04231. No gene is listed for this step.
3) (R)-4'-Phosphopantothenoyl-L-cysteine => Pantetheine 4'-phosphate. Reaction R03269. No gene is listed for this step.
4) Pantetheine 4'-phosphate => Dephospho-CoA. ATP + Pantetheine 4'-phosphate <=> Diphosphate + Dephospho-CoA (R03035, EC 2.7.7.3). Catalysed by pantetheine-phosphate adenylyltransferase: BIL_15500.
5) Dephospho-CoA => CoA. ATP + Dephospho-CoA <=> ADP + CoA (R00130, EC 2.7.1.24). Catalysed by dephospho-CoA kinase: BIL_12200.

## Further reactions
  Isochorismate => 2-Succinyl-5-enolpyruvyl-6-hydroxy-3-cyclohexene-1-carboxylate. Isochorismate + 2-Oxoglutarate <=> 2-Succinyl-5-enolpyruvyl-6-hydroxy-3-cyclohexene-1-carboxylate + CO2 (R08165, EC 2.2.1.9). Catalysed by 2-succinyl-5-enolpyruvyl-6-hydroxy-3-cyclohexene-1-carboxylate synthase: BIL_14900.
  L-Glutamate => L-Glutamyl-tRNA(Glu). tRNA(Glu) + L-Glutamate + ATP <=> L-Glutamyl-tRNA(Glu) + Diphosphate + AMP (R05578, EC 6.1.1.17). Catalysed by glutamyl-tRNA synthetase: BIL_17780.
  3-Ketoglutaryl-[acp] methyl ester => 3-Hydroxyglutaryl-[acp] methyl ester. 3-Ketoglutaryl-[acp] methyl ester + NADPH + H+ <=> 3-Hydroxyglutaryl-[acp] methyl ester + NADP+ (R10116, EC 1.1.1.100). Catalysed by 3-oxoacyl-[acyl-carrier protein] reductase: BIL_18180.
  3-Ketopimeloyl-[acp] methyl ester => 3-Hydroxypimeloyl-[acp] methyl ester. 3-Ketopimeloyl-[acp] methyl ester + NADPH + H+ <=> 3-Hydroxypimeloyl-[acp] methyl ester + NADP+ (R10120, EC 1.1.1.100). Catalysed by 3-oxoacyl-[acyl-carrier protein] reductase: BIL_18180.
  Riboflavin => FMN. ATP + Riboflavin <=> ADP + FMN (R00549, EC 2.7.1.26). Catalysed by riboflavin kinase / FMN adenylyltransferase: BIL_03970.
  FMN => FAD. ATP + FMN <=> Diphosphate + FAD (R00161, EC 2.7.7.2). Catalysed by riboflavin kinase / FMN adenylyltransferase: BIL_03970.
  1-Deoxy-D-xylulose 5-phosphate + Iminoglycine + Thiocarboxy-[sulfur-carrier protein] => 2-[(2R,5Z)-2-Carboxy-4-methylthiazol-5(2H)-ylidene]ethyl phosphate. 1-Deoxy-D-xylulose 5-phosphate + Iminoglycine + Thiocarboxy-[sulfur-carrier protein] <=> 2-[(2R,5Z)-2-Carboxy-4-methylthiazol-5(2H)-ylidene]ethyl phosphate + Sulfur-carrier protein + 2 H2O (R10247, EC 2.8.1.10). Catalysed by thiazole synthase: BIL_12830.
  Aminoimidazole ribotide => 4-Amino-2-methyl-5-(phosphooxymethyl)pyrimidine. Aminoimidazole ribotide + S-Adenosyl-L-methionine <=> 4-Amino-2-methyl-5-(phosphooxymethyl)pyrimidine + 5'-Deoxyadenosine + L-Methionine + Formate + CO (R03472, EC 4.1.99.17). Catalysed by phosphomethylpyrimidine synthase: BIL_00400.
  4-Amino-2-methyl-5-(phosphooxymethyl)pyrimidine => 4-Amino-5-hydroxymethyl-2-methylpyrimidine diphosphate. ATP + 4-Amino-2-methyl-5-(phosphooxymethyl)pyrimidine <=> ADP + 4-Amino-5-hydroxymethyl-2-methylpyrimidine diphosphate (R04509, EC 2.7.4.7). Catalysed by hydroxymethylpyrimidine/phosphomethylpyrimidine kinase: BIL_00420.
  1,4-Dihydroxy-2-naphthoate + all-trans-Polyprenyl diphosphate => Demethylmenaquinol. all-trans-Polyprenyl diphosphate + 1,4-Dihydroxy-2-naphthoate <=> Demethylmenaquinol + Diphosphate + CO2 (R10757, EC 2.5.1.74). Catalysed by 1,4-dihydroxy-2-naphthoate polyprenyltransferase: BIL_03640.
  7,8-Dihydroneopterin => 6-(Hydroxymethyl)-7,8-dihydropterin. 7,8-Dihydroneopterin <=> Glycolaldehyde + 6-(Hydroxymethyl)-7,8-dihydropterin (R03504, EC 4.1.2.25). Catalysed by dihydroneopterin aldolase / 2-amino-4-hydroxy-6-hydroxymethyldihydropteridine diphosphokinase: BIL_03030.
  6-(Hydroxymethyl)-7,8-dihydropterin => Dihydropteroate. 6-(Hydroxymethyl)-7,8-dihydropterin + 4-Aminobenzoate <=> Dihydropteroate + H2O (R03066, EC 2.5.1.15). Catalysed by dihydropteroate synthase: BIL_03040.
  6-Hydroxymethyl-7,8-dihydropterin diphosphate => Dihydropteroate. 6-Hydroxymethyl-7,8-dihydropterin diphosphate + 4-Aminobenzoate <=> Diphosphate + Dihydropteroate (R03067, EC 2.5.1.15). Catalysed by dihydropteroate synthase: BIL_03040.
  Dihydropteroate => Dihydrofolate. ATP + Dihydropteroate + L-Glutamate <=> ADP + Orthophosphate + Dihydrofolate (R02237, EC 6.3.2.12, 6.3.2.17). Catalysed by dihydrofolate synthase / folylpolyglutamate synthase: BIL_07180.
  Dihydrofolate <=> Tetrahydrofolate. Tetrahydrofolate + NAD+ <=> Dihydrofolate + NADH + H+ (R00936, EC 1.5.1.3). Catalysed by dihydrofolate reductase: BIL_03510.
  Dihydrofolate <=> Tetrahydrofolate. Tetrahydrofolate + NADP+ <=> Dihydrofolate + NADPH + H+ (R00939, EC 1.5.1.3). Catalysed by dihydrofolate reductase: BIL_03510.
  2-Oxo-3-hydroxy-4-phosphobutanoate <=> O-Phospho-4-hydroxy-L-threonine. O-Phospho-4-hydroxy-L-threonine + 2-Oxoglutarate <=> 2-Oxo-3-hydroxy-4-phosphobutanoate + L-Glutamate (R05085, EC 2.6.1.52). Catalysed by phosphoserine aminotransferase: BIL_03590.
  Thiamine => Thiamin diphosphate. ATP + Thiamine <=> AMP + Thiamin diphosphate (R00619, EC 2.7.6.2). Catalysed by thiamine pyrophosphokinase: BIL_07300.
  L-Valine <=> 3-Methyl-2-oxobutanoic acid. L-Valine + 2-Oxoglutarate <=> 3-Methyl-2-oxobutanoic acid + L-Glutamate (R01214, EC 2.6.1.42). Catalysed by branched-chain amino acid aminotransferase: BIL_10700.
  3-Aminopropanal => beta-Alanine. 3-Aminopropanal + NAD+ + H2O <=> beta-Alanine + NADH + H+ (R00904, EC 1.2.1.3). Catalysed by aldehyde dehydrogenase (NAD+): BIL_13560.
  UMP <=> UDP. ATP + UMP <=> ADP + UDP (R00158, EC 2.7.4.22). Catalysed by uridylate kinase: BIL_09010.
  L-Glutamate => gamma-L-Glutamyl-L-cysteine. ATP + L-Glutamate + L-Cysteine <=> ADP + Orthophosphate + gamma-L-Glutamyl-L-cysteine (R00894, EC 6.3.2.2). Catalysed by glutamate---cysteine ligase: BIL_02260.
  D-Ribose 5-phosphate + D-Glyceraldehyde 3-phosphate + L-Glutamine => Pyridoxal phosphate. D-Ribose 5-phosphate + D-Glyceraldehyde 3-phosphate + L-Glutamine <=> Pyridoxal phosphate + L-Glutamate + 3 H2O + Orthophosphate (R10089, EC 4.3.3.6). Catalysed by pyridoxal 5'-phosphate synthase pdxS subunit: BIL_13770; pyridoxal 5'-phosphate synthase pdxT subunit: BIL_13760.
  Chorismate => 4-Amino-4-deoxychorismate. Chorismate + L-Glutamine <=> 4-Amino-4-deoxychorismate + L-Glutamate (R01716, EC 2.6.1.85). Catalysed by para-aminobenzoate synthetase component II: BIL_19000.
  GTP => 7,8-Dihydroneopterin 3'-triphosphate. GTP + H2O <=> 7,8-Dihydroneopterin 3'-triphosphate + Formate (R00424, EC 3.5.4.16). Catalysed by GTP cyclohydrolase IA: BIL_03050.
  NAD+ => NADP+. ATP + NAD+ <=> ADP + NADP+ (R00104, EC 2.7.1.23). Catalysed by NAD+ kinase: BIL_12700.
  Dihydrofolate <=> Folate. Dihydrofolate + NAD+ <=> Folate + NADH + H+ (R02235, EC 1.5.1.3). Catalysed by dihydrofolate reductase: BIL_03510.
  Folate => Tetrahydrofolate. Tetrahydrofolate + 2 NAD+ <=> Folate + 2 NADH + 2 H+ (R00937, EC 1.5.1.3). Catalysed by dihydrofolate reductase: BIL_03510.
  Tetrahydrofolate <=> THF-L-glutamate. ATP + Tetrahydrofolate + L-Glutamate <=> ADP + Orthophosphate + THF-L-glutamate (R00942, EC 6.3.2.17). Catalysed by dihydrofolate synthase / folylpolyglutamate synthase: BIL_07180.
  Folate => Tetrahydrofolate. Tetrahydrofolate + 2 NADP+ <=> Folate + 2 NADPH + 2 H+ (R00940, EC 1.5.1.3). Catalysed by dihydrofolate reductase: BIL_03510.
  Dihydrofolate <=> Folate. Dihydrofolate + NADP+ <=> Folate + NADPH + H+ (R02236, EC 1.5.1.3). Catalysed by dihydrofolate reductase: BIL_03510.
  4-Amino-5-hydroxymethyl-2-methylpyrimidine => 4-Amino-2-methyl-5-(phosphooxymethyl)pyrimidine. ATP + 4-Amino-5-hydroxymethyl-2-methylpyrimidine <=> ADP + 4-Amino-2-methyl-5-(phosphooxymethyl)pyrimidine (R03471, EC 2.7.1.49). Catalysed by hydroxymethylpyrimidine/phosphomethylpyrimidine kinase: BIL_00420.
  Enzyme N6-(dihydrolipoyl)lysine <=> Enzyme N6-(lipoyl)lysine. Enzyme N6-(dihydrolipoyl)lysine + NAD+ <=> Enzyme N6-(lipoyl)lysine + NADH + H+ (R07618, EC 1.8.1.4). Catalysed by dihydrolipoyl dehydrogenase: BIL_13020.
  Pyridoxal <=> Pyridoxal phosphate. ATP + Pyridoxal <=> ADP + Pyridoxal phosphate (R00174, EC 2.7.1.35). Catalysed by pyridoxine kinase: BIL_11620.
  L-Methionine => S-Adenosyl-L-methionine. Orthophosphate + Diphosphate + S-Adenosyl-L-methionine <=> ATP + L-Methionine + H2O (R00177, EC 2.5.1.6). Catalysed by S-adenosylmethionine synthetase: BIL_01920.
  Nicotinamide => Nicotinate. Nicotinamide + H2O <=> Nicotinate + Ammonia (R01268, EC 3.5.1.19). Catalysed by nicotinamidase/pyrazinamidase: BIL_11170.
  Nicotinate => Nicotinate D-ribonucleotide. Nicotinate D-ribonucleotide + Diphosphate + ADP + Orthophosphate <=> Nicotinate + 5-Phospho-alpha-D-ribose 1-diphosphate + ATP + H2O + H+ (R01724, EC 6.3.4.21). Catalysed by nicotinate phosphoribosyltransferase: BIL_15450.
  Pyridoxine <=> Pyridoxine phosphate. ATP + Pyridoxine <=> ADP + Pyridoxine phosphate (R01909, EC 2.7.1.35). Catalysed by pyridoxine kinase: BIL_11620.
  L-Cysteine => [Enzyme]-S-sulfanylcysteine. [Enzyme]-cysteine + L-Cysteine <=> [Enzyme]-S-sulfanylcysteine + L-Alanine (R07460, EC 2.8.1.7). Catalysed by cysteine desulfurase: BIL_07440.
  7,8-Dihydrobiopterin => Tetrahydrobiopterin. Tetrahydrobiopterin + NADP+ <=> 7,8-Dihydrobiopterin + NADPH + H+ (R11765, EC 1.5.1.3). Catalysed by dihydrofolate reductase: BIL_03510.
  THF-polyglutamate <=> THF-polyglutamate. ATP + THF-polyglutamate(n) + L-Glutamate <=> ADP + Orthophosphate + THF-polyglutamate(n+1) (R04241, EC 6.3.2.17). Catalysed by dihydrofolate synthase / folylpolyglutamate synthase: BIL_07180.

## Modules complete in this genome
  C1-unit interconversion, prokaryotes (M00140)
  Pyridoxal phosphate biosynthesis, R5P + glyceraldehyde-3P + glutamine => pyridoxal-P (M00916)
